Pseudomonas_aeruginosa_H5708_SEED_model (liaochen1988/Source_code_for_Pseudomonas_Metabolomics_Paper), a genome-scale metabolic model of Pseudomonas aeruginosa: subsystems with one or two reactions
The model file names no subsystems; reactions are grouped by the subsystem or pathway that their identifiers have in BiGG, VMH, KEGG or MetaCyc, so a group may be only a fragment of its pathway.

Biosynthesis of siderophore group nonribosomal peptides
- H2O + Isochorismate → Pyruvate + 2,3-Dihydroxy-2,3-dihydrobenzoate in the cytosol_0. Isochorismate pyruvate-hydrolase (EC 3.3.2.1), encoded by fig|287.6619.peg.3527 or fig|287.6619.peg.1148 or fig|287.6619.peg.1927.

Caprolactam degradation
- H+ + 6-Oxohexanoate ⇌ H2O + Cyclohexan-1,2-dione in the cytosol_0. cyclohexane 1 2 dione acylhydrolase decyclizing (EC 3.7.1.11), encoded by fig|287.6619.peg.3168.
- H2O + O2 + Cyclohexanamine ⇌ NH3 + H2O2 + Cyclohexanone in the cytosol_0. Cyclohexylamine:oxygen oxidoreductase (deaminating) (EC 1.4.3.12), encoded by fig|287.6619.peg.4467.

superpathway of purines degradation in plants
- H2O + H+ + Guanosine ⇌ NH3 + Xanthosine in the cytosol_0. Guanosine aminohydrolase (EC 3.5.4.15), encoded by fig|287.6619.peg.5388.

glycerol-3-phosphate to cytochrome bo oxidase electron transfer
- Glycerol-3-phosphate + Ubiquinone-8 → Glycerone-phosphate + Ubiquinol-8 in the cytosol_0. sn glycerol 3 phosphate ubiquinone 8 oxidoreductase (EC 1.1.5.3, 1.1.99.5), encoded by fig|287.6619.peg.1970 or fig|287.6619.peg.1419.
- Glycerol-3-phosphate + 2-Demethylmenaquinone 8 → Glycerone-phosphate + 2-Demethylmenaquinol 8 in the cytosol_0. anaerobic glycerol 3 phosphate dehydrogenase (EC 1.1.5.3, 1.1.99.5), encoded by fig|287.6619.peg.1970 or fig|287.6619.peg.1419.

(aminomethyl)phosphonate degradation
- H2O + PPi → 2 Phosphate + H+ in the cytosol_0. diphosphate phosphohydrolase (EC 3.6.1.1), encoded by fig|287.6619.peg.960.

L-idonate degradation
- NAD + GLCN ⇌ NADH + H+ + 5-Dehydrogluconate in the cytosol_0. D-Gluconate:NAD+ 5-oxidoreductase (EC 1.1.1.69), encoded by fig|287.6619.peg.2932.
- NADP + GLCN ⇌ NADPH + H+ + 5-Dehydrogluconate in the cytosol_0. D-Gluconate:NADP+ 5-oxidoreductase (EC 1.1.1.69), encoded by fig|287.6619.peg.2932.

Sphingolipid metabolism
- Ceramide + Lecithin ⇌ Sphingomyelin + 1,2-Diacyl-sn-glycerol in the cytosol_0. ceramide:phosphatidylcholine cholinephosphotransferase (EC 2.7.8.27), encoded by fig|287.6619.peg.1452.

kievitone detoxification
- Kievitone hydrate ⇌ H2O + Kievitone in the cytosol_0. Kievitone-hydrate hydro-lyase (EC 4.2.1.95), encoded by fig|287.6619.peg.3648 or fig|287.6619.peg.3411.

Fluorobenzoate degradation
- O2 + 3-Fluorocatechol ⇌ 2 H+ + 2-Fluoro-cis,cis-muconate in the cytosol_0. 3-fluorocatechol:oxygen 1,2-oxidoreductase (EC 1.13.11.1), encoded by fig|287.6619.peg.2621.
- O2 + 4-Fluorocatechol ⇌ 2 H+ + 3-Fluoro-cis,cis-muconate in the cytosol_0. 4-fluorocatechol:oxygen 1,2-oxidoreductase (EC 1.13.11.1), encoded by fig|287.6619.peg.2621.

anaerobic aromatic compound degradation (Thauera aromatica)
- H2O + 6-Oxo-2-hydroxycyclohexane-1-carboxyl-CoA ⇌ H+ + 3-Hydroxypimelyl-CoA in the cytosol_0. rxn03872 (EC 3.1.2.-, 3.7.1.21), encoded by fig|287.6619.peg.1374.

pyruvate fermentation to opines
- H2O + NAD + beta-Alanopine ⇌ NADH + Pyruvate + H+ + beta-Alanine in the cytosol_0. N D 1 carboxyethyl beta alanine NAD oxidoreductase beta alanine forming (EC 1.5.1.26), encoded by fig|287.6619.peg.391.

Carbon fixation pathways in prokaryotes
- (3S)-Citryl-CoA ⇌ Acetyl-CoA + Oxaloacetate + H+ in the cytosol_0. 3S citryl CoA oxaloacetate lyase acetyl CoA forming (EC 4.1.3.34), encoded by fig|287.6619.peg.2034.
- Fumarate + FADH2 → FAD + Succinate + H+ in the cytosol_0. Succinate:(acceptor) oxidoreductase (EC 1.3.99.1), encoded by fig|287.6619.peg.3625 or fig|287.6619.peg.3624 or (unknown gene and fig|287.6619.peg.3623 and fig|287.6619.peg.3622).

Flavonoid biosynthesis
- NADPH + 4 H+ + 3 Malonyl-CoA + 4-Coumaroyl-CoA ⇌ H2O + NADP + 4 CoA + 3 CO2 + Isoliquiritigenin in the cytosol_0. malonyl-CoA:4-coumaroyl-CoA malonyltransferase (cyclizing, reducing) (EC 1.3.1.-, 2.3.1.170, 2.3.1.74), encoded by fig|287.6619.peg.1414 or fig|287.6619.peg.237.

Cyanoamino acid metabolism
- L-Glutamate + L-3-Cyanoalanine ⇌ H2O + gamma-Glutamyl-beta-cyanoalanine in the cytosol_0. (5-Glutamyl)-peptide:amino-acid 5-glutamyltransferase (EC 2.3.2.2), encoded by fig|287.6619.peg.402 or fig|287.6619.peg.3870 or fig|287.6619.peg.173.
- (Z)-Phenylacetaldehyde oxime ⇌ H2O + Benzyl cyanide in the cytosol_0. (Z)-phenylacetaldehyde-oxime hydro-lyase (EC 4.99.1.7), encoded by fig|287.6619.peg.5246 or fig|287.6619.peg.5643.

Monoterpenoid biosynthesis
- NADPH + O2 + H+ + (+)-Limonene ⇌ H2O + NADP + (+)-trans-Carveol in the cytosol_0. limonene NADPH oxygen oxidoreductase 6 hydroxylating (EC 1.14.13.80, 1.14.14.53), encoded by fig|287.6619.peg.2096.

fructan biosynthesis
- 2 Sucrose ⇌ D-Glucose + 1F-beta-D-Fructosylsucrose in the cytosol_0. sucrose sucrose 1 beta D fructosyltransferase (EC 2.4.1.99), encoded by fig|287.6619.peg.4651 or fig|287.6619.peg.5235.

Steroid hormone biosynthesis
- H2O + Dehydroepiandrosterone sulfate ⇌ Sulfate + H+ + DHA in the cytosol_0. 3beta-Hydroxyandrost-5-en-17-one 3-sulfate sulfohydrolase (EC 3.1.6.2), encoded by fig|287.6619.peg.31.

glycerol degradation I
- Glycerol [cytosol_0] ⇌ Glycerol [extracellular_0]. glycerol transport in/out via diffusion reversible, encoded by fig|287.6619.peg.1423.

citrate lyase activation
- ATP + Dephospho-CoA ⇌ Adenine + 2'-(5''-triphosphoribosyl)-3'-dephospho-CoA in the cytosol_0. ATP 3 dephospho CoA 5 triphosphoribosyltransferase (EC 2.4.2.52, 2.7.8.25), encoded by fig|287.6619.peg.4935.

catechol degradation to beta-ketoadipate
- Muconolactone ⇌ H+ + cis,cis-Muconate in the cytosol_0. 2,5-Dihydro-5-oxofuran-2-acetate lyase (decyclizing) (EC 5.5.1.1), encoded by fig|287.6619.peg.2619.
- Muconolactone ⇌ 3-oxoadipate-enol-lactone in the cytosol_0. 5 oxo 2 5 dihydrofuran 2 acetate delta3 delat2 isomerase (EC 5.3.3.4), encoded by fig|287.6619.peg.2620.

superpathway of phospholipid biosynthesis I (bacteria)
- Glycerol-3-phosphate + strcoa → CoA + 1-octadecanoyl-sn-glycerol 3-phosphate in the cytosol_0. acyl CoA sn glycerol 3 phosphate 1 O acyltransferase (EC 2.3.1.15), encoded by fig|287.6619.peg.1329.

Clavulanic acid biosynthesis
- L-Arginine + Glyceraldehyde3-phosphate ⇌ Phosphate + H+ + L-N2-(2-Carboxyethyl)arginine in the cytosol_0. rxn03762 (EC 2.5.1.66), encoded by fig|287.6619.peg.4726.

acetyl-CoA fermentation to butanoate II
- NADP + 3-Hydroxybutanoyl-CoA ⇌ NADPH + 2 H+ + Acetoacetyl-CoA in the cytosol_0. (S)-3-Hydroxybutanoyl-CoA:NADP+ oxidoreductase (EC 1.1.1.157, 1.1.1.36), encoded by fig|287.6619.peg.3578.

Bisphenol degradation
- O2 + Resacetophenone ⇌ Formate + 2 H+ + 4-Hydroxybenzoate in the cytosol_0. 2,4'-dihydroxyacetophenone oxidoreductase (C-C-bond-cleaving) (EC 1.13.11.41), encoded by fig|287.6619.peg.894.

Arachidonic acid metabolism
- 2 GSH + 15(S)-HPETE ⇌ H2O + Oxidized glutathione + 15(S)-HETE in the cytosol_0. Glutathione: 15-HPETE oxidoreductase (EC 1.11.1.9), encoded by fig|287.6619.peg.3923 or fig|287.6619.peg.2180 or fig|287.6619.peg.4389.
- 2 GSH + 5(S)-HPETE ⇌ H2O + Oxidized glutathione + 5-HETE in the cytosol_0. Glutathione: 5-HPETE oxidoreductase (EC 1.11.1.9), encoded by fig|287.6619.peg.3923 or fig|287.6619.peg.2180 or fig|287.6619.peg.4389.

Ether lipid metabolism
- CMP + 2 H+ + Plasmenylethanolamine ⇌ CDPethanolamine + 1-Alkenyl-2-acylglycerol in the cytosol_0. rxn07261 (EC 2.7.8.1), encoded by fig|287.6619.peg.4690.
- CDPethanolamine + 1-Alkyl-2-acylglycerol ⇌ CMP + 2 H+ + 1-Alkyl-2-acylglycerophosphoethanolamine in the cytosol_0. CDPethanolamine 1 alkyl 2 acylglycerol ethanolaminephosphotransferase (EC 2.7.8.1), encoded by fig|287.6619.peg.4690.

Lipoic acid metabolism
- ATP + Lipoate ⇌ PPi + Lipoyl-AMP in the cytosol_0. ATP:lipoate adenylyltransferase (EC 2.7.7.63), encoded by fig|287.6619.peg.4557.

Indole alkaloid biosynthesis
- S-Adenosyl-L-methionine + 16-Methoxy-2,3-dihydro-3-hydroxytabersonine ⇌ S-Adenosyl-homocysteine + H+ + Deacetoxyvindoline in the cytosol_0. S Adenosyl L methionine 16 methoxy 2 3 dihydro 3 hydroxytabersonine N methyltransferase (EC 2.1.1.99), encoded by fig|287.6619.peg.5038 or fig|287.6619.peg.3608.

D-Arginine and D-ornithine metabolism
- Ornithine ⇌ D-Ornithine in the cytosol_0. ornithine racemase (EC 5.1.1.10, 5.1.1.12, 5.1.1.9), encoded by fig|287.6619.peg.5525 or fig|287.6619.peg.3465 or fig|287.6619.peg.1982.
- L-Arginine ⇌ D-Arginine in the cytosol_0. arginine racemase (EC 5.1.1.9), encoded by fig|287.6619.peg.3465 or fig|287.6619.peg.5525 or fig|287.6619.peg.1982.

superoxide radicals degradation
- 2 H+ + 2 O2- → O2 + H2O2 in the cytosol_0. Superoxide:superoxide oxidoreductase (EC 1.15.1.1), encoded by fig|287.6619.peg.4641 or fig|287.6619.peg.4744.

superpathway of chorismate metabolism
- H2O + GTP → Formate + H+ + 7,8-Dihydroneopterin 3'-triphosphate in the cytosol_0. GTP 7,8-8,9-dihydrolase (EC 3.5.4.16), encoded by (fig|287.6619.peg.3530 or fig|287.6619.peg.1549) or fig|287.6619.peg.5887.
- 1-4-Dihydroxy-2-naphthoate + Farnesylfarnesylgeraniol → PPi + 2-Demethylmenaquinol 8 + CO2 in the cytosol_0. 1,4-dihydroxy-2-naphthoate octaprenyltransferase (EC 2.5.1.74), encoded by unknown gene.

choline-O-sulfate degradation
- H2O + Choline sulfate → Sulfate + H+ + Choline in the cytosol_0. Choline sulfate sulfohydrolase (EC 3.1.6.6), encoded by fig|287.6619.peg.31.

TCA cycle VII (acetate-producers)
- L-Malate + Ubiquinone-8 → Oxaloacetate + Ubiquinol-8 in the cytosol_0. FAD dependent malate dehydrogenase (EC 1.1.5.4, 1.1.99.16), encoded by fig|287.6619.peg.1534 or fig|287.6619.peg.4929.

Flavone and flavonol biosynthesis
- S-Adenosyl-L-methionine + Apigenin ⇌ S-Adenosyl-homocysteine + H+ + Acacetin in the cytosol_0. S Adenosyl L methionine 5 7 4 trihydroxyflavone 4 O methyltransferase (EC 2.1.1.75), encoded by fig|287.6619.peg.5894.

rubber biosynthesis
- Isopentenyldiphosphate + Farnesyldiphosphate → PPi + H+ + trans,trans,cis-Geranylgeranyl diphosphate in the cytosol_0. Farnesyl diphosphate Isopentenyl diphosphate farnesyl cistransferase (EC 2.5.1.-), encoded by fig|287.6619.peg.1350.

Lipid A-core biosynthesis (E. coli K-12)
- kdo2-lipid a + 3 H+ + ADP-L-glycero-D-manno-heptose → ADP + heptosyl-kdo2-lipidA in the cytosol_0. heptosyltransferase I (LPS core synthesis) (EC 2.4.-.-), encoded by unknown gene.
- ADP-L-glycero-D-manno-heptose + heptosyl-kdo2-lipidA ⇌ ADP + heptosyl-heptosyl-kdo2-lipidA in the cytosol_0. heptosyltransferase II (LPS core synthesis) (EC 2.-.-.-), encoded by fig|287.6619.peg.5331.

sophoraflavanone G biosynthesis
- DMAPP + Leachianone G ⇌ PPi + H+ + Sophoraflavanone G in the cytosol_0. dimethylallyl-diphosphate:leachianone-G 2''-dimethylallyltransferase (EC 2.5.1.71), encoded by fig|287.6619.peg.5261.

formaldehyde oxidation II (glutathione-dependent)
- NADP + S-(Hydroxymethyl)glutathione ⇌ NADPH + H+ + S-Formylglutathione in the cytosol_0. S-(hydroxymethyl)glutathione:NADP+ oxidoreductase (EC 1.1.1.284), encoded by fig|287.6619.peg.1373.

superpathway of phospholipid biosynthesis II (plants)
- CTP + N-Methylethanolamine phosphate ⇌ PPi + CDP-N-methylethanolamine in the cytosol_0. CTP:N-methylethanolamine-phosphate cytidylyltransferase (EC 2.7.7.57), encoded by fig|287.6619.peg.1369.

ATP biosynthesis
- ADP [cytosol_0] + Phosphate [cytosol_0] + 4 H+ [extracellular_0] ⇌ H2O [cytosol_0] + ATP [cytosol_0] + 3 H+ [cytosol_0]. F1 ATPase (EC 3.6.3.14, 7.1.2.2), encoded by fig|287.6619.peg.5905 and fig|287.6619.peg.5903 and fig|287.6619.peg.5902 and fig|287.6619.peg.5904 and fig|287.6619.peg.5909 and unknown gene and fig|287.6619.peg.5901 and unknown genes.

Stilbenoid, diarylheptanoid and gingerol biosynthesis
- 3 H+ + 3 Malonyl-CoA + Cinnamoyl-CoA ⇌ 4 CoA + 4 CO2 + Pinosylvin in the cytosol_0. Malonyl-CoA:cinnamoyl-CoA malonyltransferase (cyclizing) (EC 2.3.1.146), encoded by fig|287.6619.peg.4925.

Isoflavonoid biosynthesis
- NADP + 2'-Hydroxydihydrodaidzein ⇌ NADPH + H+ + 2'-Hydroxydaidzein in the cytosol_0. 2'-hydroxy-2,3-dihydrodaidzein:NADP+ 2-oxidoreductase (EC 1.3.1.51), encoded by fig|287.6619.peg.2093.

adenosylcobalamin biosynthesis II (aerobic)
- S-Adenosyl-L-methionine + UroporphyrinogenIII ⇌ S-Adenosyl-homocysteine + H+ + Precorrin 1 in the cytosol_0. S-adenosyl-L-methionine:uroporphyrinogen-III C-methyltransferase (EC 2.1.1.107), encoded by fig|287.6619.peg.3422 or fig|287.6619.peg.2430 or fig|287.6619.peg.560.
- S-Adenosyl-L-methionine + Precorrin 1 ⇌ S-Adenosyl-homocysteine + Precorrin 2 in the cytosol_0. S-adenosyl-L-methionine:precorrin-1 C-methyltransferase (EC 2.1.1.107), encoded by fig|287.6619.peg.560 or fig|287.6619.peg.3422 or fig|287.6619.peg.2430.

D-Alanine metabolism
- L-Alanine ⇌ D-Alanine in the cytosol_0. alanine racemase (EC 5.1.1.1), encoded by fig|287.6619.peg.5643 or fig|287.6619.peg.5246.
- 2 D-Alanine + ATP → Ala-Ala + ADP + H+ + Phosphate in the cytosol_0. D-AlanineD-Alanine ligase (ADP-forming) (EC 6.3.2.4), encoded by unknown gene.

L-carnitine degradation II
- NAD + Carnitine ⇌ NADH + H+ + 3-Dehydrocarnitine in the cytosol_0. Carnitine:NAD+ 3-oxidoreductase (EC 1.1.1.108), encoded by fig|287.6619.peg.5731.

Toluene degradation
- O2 + 4-Methylcatechol ⇌ 2 H+ + 3-Methyl-cis,cis-muconate in the cytosol_0. 4-Methylcatechol:oxygen 1,2-oxidoreductase(decyclizing) (EC 1.13.11.1), encoded by fig|287.6619.peg.2621.
- NAD + (Hydroxymethylphenyl)succinyl-CoA ⇌ NADH + H+ + Benzoylsuccinyl-CoA in the cytosol_0. (3S)-3-Hydroxyacyl-CoA:NAD+ oxidoreductase (EC 1.1.1.35), encoded by fig|287.6619.peg.2570 or fig|287.6619.peg.3578 or fig|287.6619.peg.5525 or fig|287.6619.peg.1982 or fig|287.6619.peg.3465.

superpathway of methylglyoxal degradation
- D-Lactate + Ubiquinone-8 → Pyruvate + Ubiquinol-8 in the cytosol_0. D-lactate dehydrogenase (EC 1.1.-.-, 1.1.2.4, 1.1.5.-), encoded by fig|287.6619.peg.4296.

aerobic respiration I (cytochrome c)
- NADH + H+ + Ubiquinone-8 → NAD + Ubiquinol-8 in the cytosol_0. dihydronicotinamide adenine dinucleotide coenzyme Q reductase (EC 1.6.5.2, 1.6.5.3, 1.6.5.9), encoded by fig|287.6619.peg.2348 or fig|287.6619.peg.4817.
- Succinate + Ubiquinone-8 ⇌ Fumarate + Ubiquinol-8 in the cytosol_0. fumarate reductase complex ie FRD involved in anaerobic respiration repressed in aerobic respiration (EC 1.3.5.1, 1.3.99.1), encoded by fig|287.6619.peg.3623 or (fig|287.6619.peg.3625 and unknown genes and fig|287.6619.peg.3624 and unknown genes or (fig|287.6619.peg.3622 and fig|287.6619.peg.3623).

acetoin degradation
- NAD + CoA + ACTN ⇌ NADH + Acetyl-CoA + H+ + Acetaldehyde in the cytosol_0. acetyl CoA acetoin O acetyltransferase (EC 2.3.1.190), encoded by fig|287.6619.peg.841 and fig|287.6619.peg.842 and unknown gene and fig|287.6619.peg.840.

L-carnitine degradation I
- Carnitinyl-CoA ⇌ H2O + crotonobetainyl-CoA in the cytosol_0. Carnityl-CoA dehydratse (EC 4.2.1.-, 4.2.1.149), encoded by fig|287.6619.peg.5297.

Selenocompound metabolism
- H2O + ATP + Selenide ⇌ Phosphate + AMP + 2 H+ + Selenophosphate in the cytosol_0. ATP:selenide, water phosphotransferase (EC 2.7.9.3), encoded by fig|287.6619.peg.3564.

Metabolism of xenobiotics by cytochrome P450
- NADH + H+ + Chloral hydrate ⇌ H2O + NAD + Trichloroethanol in the cytosol_0. Trichloroethanol:NAD+ oxidoreductase (EC 1.1.1.1), encoded by fig|287.6619.peg.5772 or fig|287.6619.peg.4073 or fig|287.6619.peg.3050 or fig|287.6619.peg.3185 or fig|287.6619.peg.2856 or fig|287.6619.peg.5523.

Glycosphingolipid biosynthesis - ganglio series
- CMP-N-acetylneuraminate + GM3 ⇌ CMP + H+ + GD3 in the cytosol_0. CMP N acetylneuraminate alpha N acetylneuraminyl 2 3 beta D galactoside alpha 2 8 N acetylneuraminyltransferase (EC 2.4.99.8), encoded by fig|287.6619.peg.948.

pyruvate fermentation to hexanol (engineered)
- NADH + H+ + (2E)-Hexenoyl-CoA → NAD + Hexanoyl-CoA in the cytosol_0. trans 2 hexenoyl CoA reductase NAD (EC 1.3.1.44), encoded by fig|287.6619.peg.2572 or fig|287.6619.peg.2798.

long-chain fatty acid activation
- ATP + CoA + ocdca → PPi + AMP + H+ + strcoa in the cytosol_0. acyl coenzyme A ligase (EC 6.2.1.3), encoded by fig|287.6619.peg.1692 or fig|287.6619.peg.1134 or fig|287.6619.peg.1693 or fig|287.6619.peg.3589.
- ATP + CoA + Myristic acid → PPi + AMP + H+ + Myristoyl-CoA in the cytosol_0. acyl coenzyme A ligase (EC 6.2.1.3), encoded by fig|287.6619.peg.3589 or fig|287.6619.peg.1693 or fig|287.6619.peg.1134 or fig|287.6619.peg.1692.

L-lysine biosynthesis V
- NADPH + H+ + N2-Acetyl-L-aminoadipyl-delta-phosphate → NADP + Phosphate + N2-Acetyl-L-aminoadipate semialdehyde in the cytosol_0. rxn04658 (EC 1.2.1.-), encoded by fig|287.6619.peg.1875.

L-valine degradation I
- FADH2 + Methacrylyl-CoA → FAD + H+ + Isobutyryl-CoA in the cytosol_0. isobutyryl CoA dehydrogenase (EC 1.3.8.-), encoded by fig|287.6619.peg.4483.

Sesquiterpenoid and triterpenoid biosynthesis
- Farnesyldiphosphate ⇌ PPi + H+ + alpha-Farnesene in the cytosol_0. 2E 6E farnesyl diphosphate lyase 3E 6E alpha farnesene forming (EC 4.2.3.46), encoded by fig|287.6619.peg.3523.

Atrazine degradation
- H2O + Biuret ⇌ NH3 + Allophanate in the cytosol_0. biuret amidohydrolase (EC 3.5.1.84), encoded by fig|287.6619.peg.4100 or fig|287.6619.peg.19.

superpathway of cytosolic glycolysis (plants), pyruvate dehydrogenase and TCA cycle
- NAD + CoA + 2-Oxoglutarate ⇌ NADH + CO2 + Succinyl-CoA in the cytosol_0. 2 Oxoglutarate dehydrogenase complex (EC 1.2.1.M9, 1.2.4.2, 1.8.1.4), encoded by fig|287.6619.peg.3621 or fig|287.6619.peg.3619 or fig|287.6619.peg.3620 or fig|287.6619.peg.5638.

Drug metabolism - other enzymes
- PRPP + 5-FU ⇌ PPi + 5-Fluorouridine monophosphate in the cytosol_0. 5 fluorouridine monophosphate diphosphate phospho alpha D ribosyl transferase (EC 2.4.2.10), encoded by fig|287.6619.peg.1884.
- H2O + H+ + 5'-Deoxy-5-fluorocytidine ⇌ NH3 + Doxifluridine in the cytosol_0. 5'-deoxy-5-fluorocytidine aminohydrolase (EC 3.5.4.5), encoded by fig|287.6619.peg.3401.

Styrene degradation
- H2O + Acrylamide → NH3 + Acrylate in the cytosol_0. AMID5 (EC 3.5.1.4), encoded by fig|287.6619.peg.1404 or fig|287.6619.peg.1622 or fig|287.6619.peg.1199.

Polyketide sugar unit biosynthesis
- dTDP-4-amino-4,6-dideoxy-D-glucose ⇌ NH3 + dTDP-3-oxo-4,6-dideoxy-D-glucose in the cytosol_0. dTDP-4-amino-4,6-dideoxy-D-glucose ammonia-lyase(dTDP-3-oxo-4,6-dideoxy-D-glucose-forming) (EC 4.3.1.-), encoded by fig|287.6619.peg.5224 or fig|287.6619.peg.1132.

L-cysteine degradation III
- HCN + Mercaptopyruvate ⇌ Pyruvate + H+ + Thiocyanate in the cytosol_0. 3-mercaptopyruvate:cyanide sulfurtransferase (EC 2.8.1.2), encoded by fig|287.6619.peg.548.

pentose phosphate pathway (oxidative branch) I
- NADP + D-glucose-6-phosphate ⇌ NADPH + H+ + 6-phospho-D-glucono-1-5-lactone in the cytosol_0. D glucose 6 phosphate NADP 1 oxidoreductase (EC 1.1.1.363, 1.1.1.49), encoded by fig|287.6619.peg.1814 or fig|287.6619.peg.5785.

beta-alanine biosynthesis II
- ATP + CoA + Propionate ⇌ PPi + AMP + H+ + Propionyl-CoA in the cytosol_0. Propanoate:CoA ligase (AMP-forming) (EC 6.2.1.1, 6.2.1.17), encoded by fig|287.6619.peg.1436.

2'-deoxymugineic acid phytosiderophore biosynthesis
- 3 S-Adenosyl-L-methionine ⇌ 4 H+ + 3 5-Methylthioadenosine + Nicotianamine in the cytosol_0. S adenosyl L methionine S adenosyl L methionine 3 amino 3 carboxypropyltransferase (EC 2.5.1.43), encoded by fig|287.6619.peg.2329 or fig|287.6619.peg.3068.

superpathway of (Kdo)2-lipid A biosynthesis
- D-Ribulose5-phosphate → D-Arabinose5-phosphate in the cytosol_0. D arabinose 5 phosphate aldose ketose isomerase (EC 5.3.1.13), encoded by unknown gene.

superpathway of branched chain amino acid biosynthesis
- 2-Aceto-2-hydroxybutanoate + H+ + NADPH → 2,3-Dihydroxy-3-methylvalerate + NADP in the cytosol_0. ketol-acid reductoisomerase (2-Acetolactate) (EC 1.1.1.86), encoded by unknown gene.